AGORA 1.03 Porphyromonas uenonis DSM 23387: Pentose phosphate pathway
Organism: Porphyromonas uenonis DSM 23387
12 reactions and 11 genes.

reaction | equation | compartment | EC | gene rule | PMID
6-Phosphogluconolactonase | 6-phospho-D-glucono-1,5-lactone + H2O => 6-Phospho-D-gluconate + H+ | cytosol | 3.1.1.31 | g.242244.CDS.731 | -
Phosphopentomutase | alpha-D-Ribose 1-phosphate <=> alpha-D-Ribose 5-phosphate | cytosol | 5.4.2, 5.4.2.2, 5.4.2.7 | g.242244.CDS.606 | -
Phosphoribosylpyrophosphate Synthetase | ATP + alpha-D-Ribose 5-phosphate <=> AMP + H+ + 5-Phospho-alpha-D-ribose 1-diphosphate | cytosol | 2.7.6.1 | g.242244.CDS.1338 | -
Ribose-5-Phosphate Isomerase | alpha-D-Ribose 5-phosphate <=> D-ribulose 5-phosphate(2-) | cytosol | 5.3.1.6 | g.242244.CDS.997 | -
Ribulose 5-Phosphate 3-Epimerase | D-ribulose 5-phosphate(2-) <=> D-xylulose 5-phosphate(2-) | cytosol | 5.1.3.1 | g.242244.CDS.1292 or g.242244.CDS.1701 | -
Transketolase | alpha-D-Ribose 5-phosphate + D-xylulose 5-phosphate(2-) <=> Glyceraldehyde 3-phosphate + Sedoheptulose 7-phosphate | cytosol | 2.2.1.1 | g.242244.CDS.1055 | -
2-Deoxy-D-ribose-5-phosphate acetaldehyde-lyase | 2-deoxy-D-ribose 5-phosphate(2-) <=> acetaldehyde + Glyceraldehyde 3-phosphate | cytosol | - | g.242244.CDS.1220 | -
Transaldolase | Glyceraldehyde 3-phosphate + Sedoheptulose 7-phosphate <=> D-Erythrose 4-phosphate + D-Fructose 6-phosphate | cytosol | 2.2.1.2 | g.242244.CDS.369 | -
Sedoheptulose 1,7-bisphosphate D-glyceraldehyde-3-phosphate-lyase | Sedoheptulose 1,7-bisphosphate <=> Dihydroxyacetone phosphate + D-Erythrose 4-phosphate | cytosol | 4.1.2, 4.1.2.13 | g.242244.CDS.176 | -
Transketolase | D-Erythrose 4-phosphate + D-xylulose 5-phosphate(2-) <=> D-Fructose 6-phosphate + Glyceraldehyde 3-phosphate | cytosol | 2.2.1.1 | g.242244.CDS.1055 | -
ATPSedoheptulose 7-phosphate 1-phosphotransferase | ATP + Sedoheptulose 7-phosphate => ADP + H+ + Sedoheptulose 1,7-bisphosphate | cytosol | 2.7.1, 2.7.1.11 | g.242244.CDS.237 | -
2-Deoxy-D-Ribose 1-Phosphate 1, 5-Phosphomutase Ec:5.4.2.7 | 2-Deoxy-D-ribose 1-phosphate <=> 2-deoxy-D-ribose 5-phosphate(2-) | cytosol | - | g.242244.CDS.606 | -